Biotin metabolism in Micromonas commoda
Subsystem of Micromonas_commoda_SEED_model (dengxiao01/model_contorl), a genome-scale metabolic model of Micromonas commoda. It holds 3 reactions and 2 genes.
The model file names no subsystems; reactions are grouped by the subsystem or pathway that their identifiers have in BiGG, VMH, KEGG or MetaCyc, so a group may be only a fragment of its pathway.

reaction | equation | compartment | EC | gene rule | PMID
6 Carboxyhexanoyl CoA L alanine C carboxyhexanoyltransferase decarboxylating | L-Alanine + H+ + Pimeloyl-CoA → CoA + CO2 + 8-Amino-7-oxononanoate | cytosol_0 | 2.3.1.47 | 85005 | -
S-Adenosyl-L-methionine:8-amino-7-oxononanoate aminotransferase | S-Adenosyl-L-methionine + 8-Amino-7-oxononanoate ⇌ 7-8-Diaminononanoate + S-Adenosyl-4-methylthio-2-oxobutanoate | mitochondria_0 | 2.6.1.62 | 59263 | -
7,8-Diaminononanoate:carbon-dioxide cyclo-ligase | ATP + CO2 + 7-8-Diaminononanoate → ADP + Phosphate + 3 H+ + Dethiobiotin | mitochondria_0 | 6.3.3.3 | 59263 | -

Genes: 59263, 85005